tetrahydrofolate biosynthesis II in an organism or community that the file does not name
Subsystem of GCA_000156175.1 (dienerlab/2026_strain_course), a genome-scale metabolic model of an organism or community that the file does not name. It holds 4 reactions and 1 gene.

1. 10-Formyltetrahydrofolate:L-glutamate ligase (ADP-forming), EC 6.3.2.12
   ATP + L-Glutamate + 10-Formyltetrahydrofolate => Phosphate + H+ + ADP + 10-Formyl-THF-L-glutamate  (cytosol)
   Genes: GG692710_1_204

2. 2-amino-4-hydroxy-6-hydroxymethyl-7,8-dihydropteridine:4-aminobenzoate 2-amino-4-hydroxydihydropteridine-6-methenyltransferase, EC 2.5.1.15
   ABEE + 6-hydroxymethyl dihydropterin => H2O + Dihydropteroate  (cytosol)

3. 7,8-dihydropteroate:L-glutamate ligase (ADP-forming), EC 6.3.2.12
   ATP + L-Glutamate + Dihydropteroate => Phosphate + H+ + ADP + Dihydrofolate  (cytosol)
   Genes: GG692710_1_204

4. 2-amino-4-hydroxy-6-hydroxymethyl-7,8-dihydropteridine-diphosphate:4-aminobenzoate 2-amino-4-hydroxydihydropteridine-6-methenyltransferase, EC 2.5.1.15
   ABEE + 2-Amino-4-hydroxy-6-hydroxymethyl-7-8-dihydropteridinediphosphate => PPi + H+ + Dihydropteroate  (cytosol)